130 (SBRG/bigg_models): Aromatic Acid Breakdown
Organism: an organism or community that the file does not name
12 reactions and 12 genes.

reaction | equation | compartment | EC | gene rule | PMID
3 Nitrotyramine oxygen oxidoreductase deaminating  flavin containing   periplasm | 3 Nitrotyramine + O2 + H2O => 4 Hydroxy 3 Nitro Phenylacetaldehyde + Ammonium + Hydrogen peroxide | periplasm | - | EcDH1_2259 | -
Phenylacetyl CoA thioesterase | 3 4 Dihydroxyphenylacetyl CoA + H2O => 3 4 Dihydroxyphenylacetaldehyde + Coenzyme A | cytosol | - | EcDH1_2249 | -
Aldehyde dehydrogenase  3 4 dihydroxyphenylacetaldehyde  NAD | H2O + 3 4 Dihydroxyphenylacetaldehyde + Nicotinamide adenine dinucleotide => 2 H+ + 3 4 Dihydroxyphenylacetic acid + Nicotinamide adenine dinucleotide - reduced | cytosol | 1.2.1.29, 1.2.1.3, 1.2.1.5 | EcDH1_2260 | -
Aldehyde dehydrogenase  4 hydroxyphenylacetaldehyde  NAD | 4 Hydroxyphenylacetaldehyde + H2O + Nicotinamide adenine dinucleotide => 2 H+ + Nicotinamide adenine dinucleotide - reduced + 4-Hydroxyphenylacetate | cytosol | 1.2.1.53 | EcDH1_2260 | -
Phenylacetyl CoA thioesterase | H2O + 3 5 Dihydroxyphenylacetyl CoA => 3 5 Dihydroxyphenylacetic acid + Coenzyme A | cytosol | - | EcDH1_2249 | -
Phenylacetyl CoA thioesterase | Phenylacetyl-CoA + H2O => Coenzyme A + Phenylacetic acid | cytosol | 3.1.2, 3.1.2.-, 3.1.2.20 | EcDH1_2249 | -
Aldehyde dehydrogenase  4 hydroxy 3 nitrophenylacetaldehyde  NAD | H2O + 4 Hydroxy 3 Nitro Phenylacetaldehyde + Nicotinamide adenine dinucleotide => 2 H+ + Nicotinamide adenine dinucleotide - reduced + 4 Hydroxy 3 Nitro Phenylacetic acid | cytosol | - | EcDH1_2260 | -
Phenylacetyl CoA thioesterase | 4 Hydroxyphenylacetyl CoA + H2O => 4-Hydroxyphenylacetate + Coenzyme A | cytosol | 3.1.2, 3.1.2.20 | EcDH1_2249 | -
Phenylacetyl CoA thioesterase | 2 Hydroxyphenylacetyl CoA + H2O => Coenzyme A + 2 hydroxyphenylacetate | cytosol | - | EcDH1_2249 | -
Phenylacetyl CoA thioesterase | 3 Hydroxyphenylacetyl CoA + H2O => 3 Hydroxyphenylacetic acid + Coenzyme A | cytosol | 3.1.2, 3.1.2.20, 3.1.2.23 | EcDH1_2249 | -
Phenylacetyl CoA oxygenase/reductase | H2 + O2 + Phenylacetyl-CoA => 2 3 Dihydroxy 2 3 dihydrophenylacetyl CoA | cytosol | - | (paaA and EcDH1_2256 and EcDH1_2255 and EcDH1_2254 and EcDH1_2253) or (paaA and EcDH1_2256 and EcDH1_2255 and EcDH1_2254) | -
Phenylacetic acid transport via outer membrane porin | Phenylacetic acid [extracellular] <=> Phenylacetic acid [periplasm] | several | - | EcDH1_3366 or EcDH1_2714 or EcDH1_2269 or EcDH1_1443 | -

Genes: EcDH1_2259, EcDH1_2249, EcDH1_2260, paaA, EcDH1_2256, EcDH1_2255, EcDH1_2254, EcDH1_2253, EcDH1_3366, EcDH1_2714, EcDH1_2269, EcDH1_1443